Sinorhizobium_meliloti_1021_SEED_model (Unsaif/metabolic_modelling_advancements): Phenylalanine, tyrosine and tryptophan biosynthesis
Organism: Sinorhizobium meliloti 1021
19 reactions and 20 genes.
The model file names no subsystems; reactions are grouped by the subsystem or pathway that their identifiers have in BiGG, VMH, KEGG or MetaCyc, so a group may be only a fragment of its pathway.

reaction | equation | compartment | EC | gene rule | PMID
rxn01332_c0: Phosphoenolpyruvate:D-erythrose-4-phosphate | D Erythrose4 phosphate + H2O + Phosphoenolpyruvate => DAHP + H + Phosphate | cytosol | 2.5.1.54 | smc00155 | -
rxn02212_c0: 2-Dehydro-3-deoxy-D-arabino-heptonate 7-phosphate phosphate-lyase | DAHP => H + 5 Dehydroquinate + Phosphate | cytosol | 4.6.1.3 | smc00696 | -
rxn02213_c0: 3-Dehydroquinate hydro-lyase | 5 Dehydroquinate => H2O + 3 Dehydroshikimate | cytosol | 4.2.1.10 | smc01343 | -
rxn01740_c0: Shikimate:NADP+ 5-oxidoreductase | NADP + Shikimate <=> H + 3 Dehydroshikimate + NADPH | cytosol | 1.1.1.25 | smc02791 or smb20037 | -
rxn01270_c0: L-Aspartate:2-oxoglutarate aminotransferase | Pretyrosine + Oxaloacetate <=> Prephenate + L Aspartate | cytosol | 2.6.1.78 | smc02393 or smc00710 or sma0387 | -
rxn01000_c0: Prephenate hydro-lyase (decarboxylating) | Prephenate + H => H2O + CO2 + Phenylpyruvate | cytosol | 4.2.1.91 | smc02899 | -
rxn01269_c0: Prephenate:NADP+ oxidoreductase(decarboxylating) | Prephenate + NADP => p hydroxyphenylpyruvate + CO2 + NADPH | cytosol | 1.3.1.43 | smc00711 | -
rxn01268_c0: Prephenate:NAD+ oxidoreductase(decarboxylating) | Prephenate + NAD => p hydroxyphenylpyruvate + CO2 + NADH | cytosol | 1.3.1.52 | smc00711 | -
rxn01739_c0: ATP:shikimate 3-phosphotransferase | ATP + Shikimate <=> 3 phosphoshikimate + ADP | cytosol | 2.7.1.71 | smc00695 | -
rxn02476_c0: Phosphoenolpyruvate:3-phosphoshikimate | 3 phosphoshikimate + Phosphoenolpyruvate => 5 O 1 Carboxyvinyl 3 phosphoshikimate + H + Phosphate | cytosol | 2.5.1.19 | smc00333 | -
rxn01255_c0: 5-O-(1-Carboxyvinyl)-3-phosphoshikimate phosphate-lyase | 5 O 1 Carboxyvinyl 3 phosphoshikimate => H + Phosphate + Chorismate | cytosol | 4.2.3.5 | smc00007 | -
rxn00726_c0: Chorismate pyruvate-lyase (amino-accepting) | NH3 + Chorismate => H + Pyruvate + H2O + Anthranilate | cytosol | 4.1.3.27 | smc02725 and smc02725 | -
rxn00791_c0: N-(5-Phospho-D-ribosyl)anthranilate:pyrophosphate | Anthranilate + PRPP => N 5 phosphoribosyl anthranilate + PPi | cytosol | 2.4.2.18 | smc00235 | -
rxn02508_c0: N-(5-Phospho-beta-D-ribosyl)anthranilate ketol-isomerase | N 5 phosphoribosyl anthranilate <=> 1 2 carboxyphenylamino 1 deoxyribulose 5 phosphate | cytosol | 5.3.1.24 | smc02767 | -
rxn02507_c0: 1-(2-Carboxyphenylamino)-1-deoxy-D-ribulose-5-phosphate | H + 1 2 carboxyphenylamino 1 deoxyribulose 5 phosphate => Indoleglycerol phosphate + H2O + CO2 | cytosol | 4.1.1.48 | smc00236 | -
rxn01682_c0: (1S,2R)-1-C-(indol-3-yl)glycerol 3-phosphate | Indoleglycerol phosphate <=> Glyceraldehyde3 phosphate + indol | cytosol | 4.2.1.20 | smc02765 and smc02766 | -
rxn00474_c0: L-Serine hydro-lyase (adding indoleglycerol-phosphate) | indol + L Serine => L Tryptophan + H2O | cytosol | 4.2.1.20 | smc02765 and smc02766 | -
rxn00727_c0: Chorismate pyruvate-lyase (amino-accepting) | L Glutamine + Chorismate => H + Pyruvate + L Glutamate + Anthranilate | cytosol | 4.1.3.27 | smc02725 and smc02725 | -
rxn01256_c0: Chorismate pyruvatemutase | Chorismate => Prephenate | cytosol | 5.4.99.5 | smc03858 | -